SRR9206214.asm1 (Gibbons-Lab/2021_microbiome_course_data): Glycine and Serine Metabolism
Organism: an organism or community that the file does not name
13 reactions and 16 genes.
The model file names no subsystems; reactions are grouped by the subsystem or pathway that their identifiers have in BiGG, VMH, KEGG or MetaCyc, so a group may be only a fragment of its pathway.

1. (S)-alpha-hydroxyglutarate dehydrogenase, EC 1.1.1.272, 1.1.1.399
   (S)-2-Hydroxyglutarate + NAD+ <-> 2-Oxoglutarate + H+ + NADH  (cytosol)
   Genes: k141_49_384

2. D-serine dehydrogenase
   NADP+ + D-Serine <-> 2-Aminomalonate semialdehyde + H+ + NADPH  (cytosol)
   Genes: k141_62_184

3. L-serine dehydrogenase, EC 1.1.1.276
   NADP+ + L-Serine <-> 2-Aminomalonate semialdehyde + H+ + NADPH  (cytosol)
   Genes: k141_62_184

4. Homoserine dehydrogenase  NADH   irreversible, EC 1.1.1.3
   L-Aspartate 4-semialdehyde + H+ + NADH -> L-Homoserine + NAD+  (cytosol)
   Genes: k141_26_57

5. Phosphoglycerate dehydrogenase, EC 1.1.1.95
   3-Phospho-D-glycerate + NAD+ -> 3-Phosphohydroxypyruvate + H+ + NADH  (cytosol)
   Genes: k141_49_384 or k141_62_107 or k141_62_54 or k141_79_21 or (k141_49_384 and k141_62_107)

6. Phosphoserine transaminase, EC 2.6.1.52
   3-Phosphohydroxypyruvate + L-Glutamate -> 2-Oxoglutarate + O-Phospho-L-serine  (cytosol)
   Genes: k141_48_39 or k141_62_55

7. Phosphoserine phosphatase (L-serine), EC 3.1.3.3
   H2O + O-Phospho-L-serine -> Phosphate + L-Serine  (cytosol)
   Genes: k141_46_307

8. Glycine hydroxymethyltransferase, reversible, EC 2.1.2.1
   L-Serine + 5,6,7,8-Tetrahydrofolate <-> Glycine + H2O + 5,10-Methylenetetrahydrofolate  (cytosol)
   Genes: k141_46_204

9. Glycine C-acetyltransferase, EC 2.3.1.29, 2.3.1.37
   Acetyl-CoA + Glycine <-> L-2-Amino-3-oxobutanoate + CoA  (cytosol)
   Genes: k141_38_74

10. L-serine deaminase, EC 4.3.1.15, 4.3.1.17, 4.3.1.19
   L-Serine -> Ammonium + Pyruvate  (cytosol)
   Genes: k141_84_170

11. Phospho-L-serine phosphatase (periplasmic), EC 3.1.3.3
   H2O + O-Phospho-L-serine -> Phosphate + L-Serine  (periplasm)
   Genes: k141_13_88

12. D-serine deaminase, EC 4.3.1.18
   D-Serine -> Ammonium + Pyruvate  (cytosol)
   Genes: k141_84_170

13. L-threonine dehydrogenase, EC 1.1.1.103
   NAD+ + L-Threonine -> L-2-Amino-3-oxobutanoate + H+ + NADH  (cytosol)
   Genes: k141_13_168 or k141_38_75 or k141_84_37